Fatty acid metabolism - Segatella oris
KEGG pathway poc01212
Organism: Segatella oris (Prokaryotes > Bacteria > Bacteroidota > Segatella)
Projected from a reference pathway through KEGG orthologs, so not all of it need apply to this organism.
Class: Pathway map

## Fatty acid biosynthesis, elongation (module M00083, complete in this genome)
(1) Acetyl-[acyl-carrier protein] + Malonyl-[acyl-carrier protein] => Acetoacetyl-[acp]. Acetyl-[acyl-carrier protein] + Malonyl-[acyl-carrier protein] <=> Acetoacetyl-[acp] + CO2 + Acyl-carrier protein (R04355, EC 2.3.1.179, 2.3.1.41). Catalysed by 3-oxoacyl-[acyl-carrier-protein] synthase I: fabB (NCTC13071_01070); 3-oxoacyl-[acyl-carrier-protein] synthase II: fabF_1 (NCTC13071_00563), fabF_3 (NCTC13071_01080).
(2) Acetoacetyl-[acp] => (3R)-3-Hydroxybutanoyl-[acyl-carrier protein]. (3R)-3-Hydroxybutanoyl-[acyl-carrier protein] + NADP+ <=> Acetoacetyl-[acp] + NADPH + H+ (R04533, EC 1.1.1.100). Catalysed by 3-oxoacyl-[acyl-carrier protein] reductase: fabG_1 (NCTC13071_01069), fabG_2 (NCTC13071_02106).
(3) (3R)-3-Hydroxybutanoyl-[acyl-carrier protein] => But-2-enoyl-[acyl-carrier protein]. (3R)-3-Hydroxybutanoyl-[acyl-carrier protein] <=> But-2-enoyl-[acyl-carrier protein] + H2O (R04428, EC 4.2.1.59). Catalysed by 3-hydroxyacyl-[acyl-carrier-protein] dehydratase: NCTC13071_01083; UDP-3-O-[3-hydroxymyristoyl] N-acetylglucosamine deacetylase / 3-hydroxyacyl-[acyl-carrier-protein] dehydratase: lpxC (NCTC13071_01547).
(4) But-2-enoyl-[acyl-carrier protein] => Butyryl-[acp]. Butyryl-[acp] + NAD+ <=> But-2-enoyl-[acyl-carrier protein] + NADH + H+ (R04429, EC 1.3.1.9). Catalysed by enoyl-[acyl-carrier protein] reductase I: fabI (NCTC13071_00257). Alternatively: Butyryl-[acp] + NADP+ <=> But-2-enoyl-[acyl-carrier protein] + NADPH + H+ (R04430, EC 1.3.1.10). Catalysed by enoyl-[acyl-carrier protein] reductase I: fabI.
(5) Butyryl-[acp] + Malonyl-[acyl-carrier protein] => 3-Oxohexanoyl-[acp]. Butyryl-[acp] + Malonyl-[acyl-carrier protein] <=> 3-Oxohexanoyl-[acp] + CO2 + Acyl-carrier protein (R04952, EC 2.3.1.179, 2.3.1.41). Catalysed by 3-oxoacyl-[acyl-carrier-protein] synthase I: fabB; 3-oxoacyl-[acyl-carrier-protein] synthase II: fabF_1, fabF_3.
(6) 3-Oxohexanoyl-[acp] => (3R)-3-Hydroxyhexanoyl-[acyl-carrier protein]. (3R)-3-Hydroxyhexanoyl-[acyl-carrier protein] + NADP+ <=> 3-Oxohexanoyl-[acp] + NADPH + H+ (R04953, EC 1.1.1.100). Catalysed by 3-oxoacyl-[acyl-carrier protein] reductase: fabG_1, fabG_2.
(7) (3R)-3-Hydroxyhexanoyl-[acyl-carrier protein] => trans-Hex-2-enoyl-[acp]. (3R)-3-Hydroxyhexanoyl-[acyl-carrier protein] <=> trans-Hex-2-enoyl-[acp] + H2O (R04954, EC 4.2.1.59). Catalysed by 3-hydroxyacyl-[acyl-carrier-protein] dehydratase: NCTC13071_01083; UDP-3-O-[3-hydroxymyristoyl] N-acetylglucosamine deacetylase / 3-hydroxyacyl-[acyl-carrier-protein] dehydratase: lpxC.
(8) trans-Hex-2-enoyl-[acp] => Hexanoyl-[acp]. Hexanoyl-[acp] + NAD+ <=> trans-Hex-2-enoyl-[acp] + NADH + H+ (R04955, EC 1.3.1.9). Catalysed by enoyl-[acyl-carrier protein] reductase I: fabI. Alternatively: Hexanoyl-[acp] + NADP+ <=> trans-Hex-2-enoyl-[acp] + NADPH + H+ (R04956, EC 1.3.1.10). Catalysed by enoyl-[acyl-carrier protein] reductase I: fabI.
(9) Hexanoyl-[acp] + Malonyl-[acyl-carrier protein] => 3-Oxooctanoyl-[acp]. Hexanoyl-[acp] + Malonyl-[acyl-carrier protein] <=> 3-Oxooctanoyl-[acp] + CO2 + Acyl-carrier protein (R04957, EC 2.3.1.179, 2.3.1.41). Catalysed by 3-oxoacyl-[acyl-carrier-protein] synthase I: fabB; 3-oxoacyl-[acyl-carrier-protein] synthase II: fabF_1, fabF_3.
(10) 3-Oxooctanoyl-[acp] => (3R)-3-Hydroxyoctanoyl-[acyl-carrier protein]. (3R)-3-Hydroxyoctanoyl-[acyl-carrier protein] + NADP+ <=> 3-Oxooctanoyl-[acp] + NADPH + H+ (R04536, EC 1.1.1.100). Catalysed by 3-oxoacyl-[acyl-carrier protein] reductase: fabG_1, fabG_2.
(11) (3R)-3-Hydroxyoctanoyl-[acyl-carrier protein] => trans-Oct-2-enoyl-[acp]. (3R)-3-Hydroxyoctanoyl-[acyl-carrier protein] <=> trans-Oct-2-enoyl-[acp] + H2O (R04537, EC 4.2.1.59). Catalysed by 3-hydroxyacyl-[acyl-carrier-protein] dehydratase: NCTC13071_01083; UDP-3-O-[3-hydroxymyristoyl] N-acetylglucosamine deacetylase / 3-hydroxyacyl-[acyl-carrier-protein] dehydratase: lpxC.
(12) trans-Oct-2-enoyl-[acp] => Octanoyl-[acp]. Octanoyl-[acp] + NAD+ <=> trans-Oct-2-enoyl-[acp] + NADH + H+ (R04958, EC 1.3.1.9). Catalysed by enoyl-[acyl-carrier protein] reductase I: fabI. Alternatively: Octanoyl-[acp] + NADP+ <=> trans-Oct-2-enoyl-[acp] + NADPH + H+ (R04959, EC 1.3.1.10). Catalysed by enoyl-[acyl-carrier protein] reductase I: fabI.
(13) Octanoyl-[acp] + Malonyl-[acyl-carrier protein] => 3-Oxodecanoyl-[acp]. Octanoyl-[acp] + Malonyl-[acyl-carrier protein] <=> 3-Oxodecanoyl-[acp] + CO2 + Acyl-carrier protein (R04960, EC 2.3.1.179, 2.3.1.41). Catalysed by 3-oxoacyl-[acyl-carrier-protein] synthase I: fabB; 3-oxoacyl-[acyl-carrier-protein] synthase II: fabF_1, fabF_3.
(14) 3-Oxodecanoyl-[acp] => (3R)-3-Hydroxydecanoyl-[acyl-carrier protein]. (3R)-3-Hydroxydecanoyl-[acyl-carrier protein] + NADP+ <=> 3-Oxodecanoyl-[acp] + NADPH (R04534, EC 1.1.1.100). Catalysed by 3-oxoacyl-[acyl-carrier protein] reductase: fabG_1, fabG_2.
(15) (3R)-3-Hydroxydecanoyl-[acyl-carrier protein] => trans-Dec-2-enoyl-[acp]. (3R)-3-Hydroxydecanoyl-[acyl-carrier protein] <=> trans-Dec-2-enoyl-[acp] + H2O (R04535, EC 4.2.1.59). Catalysed by 3-hydroxyacyl-[acyl-carrier-protein] dehydratase: NCTC13071_01083; UDP-3-O-[3-hydroxymyristoyl] N-acetylglucosamine deacetylase / 3-hydroxyacyl-[acyl-carrier-protein] dehydratase: lpxC.
(16) trans-Dec-2-enoyl-[acp] => Decanoyl-[acp]. Decanoyl-[acp] + NAD+ <=> trans-Dec-2-enoyl-[acp] + NADH + H+ (R04961, EC 1.3.1.9). Catalysed by enoyl-[acyl-carrier protein] reductase I: fabI. Alternatively: Decanoyl-[acp] + NADP+ <=> trans-Dec-2-enoyl-[acp] + NADPH + H+ (R04962, EC 1.3.1.10). Catalysed by enoyl-[acyl-carrier protein] reductase I: fabI.
(17) Decanoyl-[acp] + Malonyl-[acyl-carrier protein] => 3-Oxododecanoyl-[acp]. Decanoyl-[acp] + Malonyl-[acyl-carrier protein] <=> 3-Oxododecanoyl-[acp] + CO2 + Acyl-carrier protein (R04963, EC 2.3.1.179, 2.3.1.41). Catalysed by 3-oxoacyl-[acyl-carrier-protein] synthase I: fabB; 3-oxoacyl-[acyl-carrier-protein] synthase II: fabF_1, fabF_3.
(18) 3-Oxododecanoyl-[acp] => (3R)-3-Hydroxydodecanoyl-[acyl-carrier protein]. (3R)-3-Hydroxydodecanoyl-[acyl-carrier protein] + NADP+ <=> 3-Oxododecanoyl-[acp] + NADPH + H+ (R04964, EC 1.1.1.100). Catalysed by 3-oxoacyl-[acyl-carrier protein] reductase: fabG_1, fabG_2.
(19) (3R)-3-Hydroxydodecanoyl-[acyl-carrier protein] => trans-Dodec-2-enoyl-[acp]. (3R)-3-Hydroxydodecanoyl-[acyl-carrier protein] <=> trans-Dodec-2-enoyl-[acp] + H2O (R04965, EC 4.2.1.59). Catalysed by 3-hydroxyacyl-[acyl-carrier-protein] dehydratase: NCTC13071_01083; UDP-3-O-[3-hydroxymyristoyl] N-acetylglucosamine deacetylase / 3-hydroxyacyl-[acyl-carrier-protein] dehydratase: lpxC.
(20) trans-Dodec-2-enoyl-[acp] => Dodecanoyl-[acyl-carrier protein]. Dodecanoyl-[acyl-carrier protein] + NAD+ <=> trans-Dodec-2-enoyl-[acp] + NADH + H+ (R04724, EC 1.3.1.9). Catalysed by enoyl-[acyl-carrier protein] reductase I: fabI. Alternatively: Dodecanoyl-[acyl-carrier protein] + NADP+ <=> trans-Dodec-2-enoyl-[acp] + NADPH + H+ (R04725, EC 1.3.1.10). Catalysed by enoyl-[acyl-carrier protein] reductase I: fabI.
(21) Dodecanoyl-[acyl-carrier protein] + Malonyl-[acyl-carrier protein] => 3-Oxotetradecanoyl-[acp]. Dodecanoyl-[acyl-carrier protein] + Malonyl-[acyl-carrier protein] <=> 3-Oxotetradecanoyl-[acp] + CO2 + Acyl-carrier protein (R04726, EC 2.3.1.179, 2.3.1.41). Catalysed by 3-oxoacyl-[acyl-carrier-protein] synthase I: fabB; 3-oxoacyl-[acyl-carrier-protein] synthase II: fabF_1, fabF_3.
(22) 3-Oxotetradecanoyl-[acp] => (3R)-3-Hydroxytetradecanoyl-[acyl-carrier protein]. (3R)-3-Hydroxytetradecanoyl-[acyl-carrier protein] + NADP+ <=> 3-Oxotetradecanoyl-[acp] + NADPH + H+ (R04566, EC 1.1.1.100). Catalysed by 3-oxoacyl-[acyl-carrier protein] reductase: fabG_1, fabG_2.
(23) (3R)-3-Hydroxytetradecanoyl-[acyl-carrier protein] => trans-Tetradec-2-enoyl-[acp]. (3R)-3-Hydroxytetradecanoyl-[acyl-carrier protein] <=> trans-Tetradec-2-enoyl-[acp] + H2O (R04568, EC 4.2.1.59). Catalysed by 3-hydroxyacyl-[acyl-carrier-protein] dehydratase: NCTC13071_01083; UDP-3-O-[3-hydroxymyristoyl] N-acetylglucosamine deacetylase / 3-hydroxyacyl-[acyl-carrier-protein] dehydratase: lpxC.
(24) trans-Tetradec-2-enoyl-[acp] => Tetradecanoyl-[acp]. Tetradecanoyl-[acp] + NAD+ <=> trans-Tetradec-2-enoyl-[acp] + NADH + H+ (R04966, EC 1.3.1.9). Catalysed by enoyl-[acyl-carrier protein] reductase I: fabI. Alternatively: Tetradecanoyl-[acp] + NADP+ <=> trans-Tetradec-2-enoyl-[acp] + NADPH + H+ (R04967, EC 1.3.1.10). Catalysed by enoyl-[acyl-carrier protein] reductase I: fabI.
(25) Tetradecanoyl-[acp] + Malonyl-[acyl-carrier protein] => 3-Oxohexadecanoyl-[acp]. Tetradecanoyl-[acp] + Malonyl-[acyl-carrier protein] <=> 3-Oxohexadecanoyl-[acp] + CO2 + Acyl-carrier protein (R04968, EC 2.3.1.179, 2.3.1.41). Catalysed by 3-oxoacyl-[acyl-carrier-protein] synthase I: fabB; 3-oxoacyl-[acyl-carrier-protein] synthase II: fabF_1, fabF_3.
(26) 3-Oxohexadecanoyl-[acp] => (3R)-3-Hydroxypalmitoyl-[acyl-carrier protein]. (3R)-3-Hydroxypalmitoyl-[acyl-carrier protein] + NADP+ <=> 3-Oxohexadecanoyl-[acp] + NADPH + H+ (R04543, EC 1.1.1.100). Catalysed by 3-oxoacyl-[acyl-carrier protein] reductase: fabG_1, fabG_2.
(27) (3R)-3-Hydroxypalmitoyl-[acyl-carrier protein] => trans-Hexadec-2-enoyl-[acp]. (3R)-3-Hydroxypalmitoyl-[acyl-carrier protein] <=> trans-Hexadec-2-enoyl-[acp] + H2O (R04544, EC 4.2.1.59). Catalysed by 3-hydroxyacyl-[acyl-carrier-protein] dehydratase: NCTC13071_01083; UDP-3-O-[3-hydroxymyristoyl] N-acetylglucosamine deacetylase / 3-hydroxyacyl-[acyl-carrier-protein] dehydratase: lpxC.
(28) trans-Hexadec-2-enoyl-[acp] => Hexadecanoyl-[acp]. Hexadecanoyl-[acp] + NAD+ <=> trans-Hexadec-2-enoyl-[acp] + NADH + H+ (R04969, EC 1.3.1.9). Catalysed by enoyl-[acyl-carrier protein] reductase I: fabI. Alternatively: Hexadecanoyl-[acp] + NADP+ <=> trans-Hexadec-2-enoyl-[acp] + NADPH + H+ (R04970, EC 1.3.1.10). Catalysed by enoyl-[acyl-carrier protein] reductase I: fabI.

## Fatty acid biosynthesis, initiation (module M00082, partly present)
(1) Acetyl-CoA => Malonyl-CoA. Reaction R00742. No gene is listed for this step.
(2) Malonyl-CoA => Malonyl-[acyl-carrier protein]. Malonyl-CoA + Acyl-carrier protein <=> CoA + Malonyl-[acyl-carrier protein] (R01626, EC 2.3.1.39). Catalysed by [acyl-carrier-protein] S-malonyltransferase: fabD (NCTC13071_01766).
(3) From the substrate of step 1: Acetyl-CoA => Acetyl-[acyl-carrier protein]. Reaction R01624. No gene is listed for this step.
(4) Acetyl-[acyl-carrier protein] + Malonyl-[acyl-carrier protein] => Acetoacetyl-[acp]. Reaction R04355 (fabB, fabF_1, fabF_3), as in step 1 of module M00083.
Alternative to steps 3-4: Acetyl-CoA + Malonyl-[acyl-carrier protein] => Acetoacetyl-[acp]. Acetyl-CoA + Malonyl-[acyl-carrier protein] <=> Acetoacetyl-[acp] + CoA + CO2 (R10707, EC 2.3.1.180). Catalysed by 3-oxoacyl-[acyl-carrier-protein] synthase III: fabH (NCTC13071_00360).

## Further reactions
Hexadecanoic acid => Palmitoyl-CoA. ATP + Hexadecanoic acid + CoA <=> AMP + Palmitoyl-CoA + Diphosphate (R01280, EC 6.2.1.3). Catalysed by long-chain-fatty-acid---CoA ligase: NCTC13071_01801, NCTC13071_01802, NCTC13071_02566.
Hexadecanoyl-[acp] => 3-Oxostearoyl-[acp]. Hexadecanoyl-[acp] + Malonyl-[acyl-carrier protein] <=> 3-Oxostearoyl-[acp] + Acyl-carrier protein + CO2 (R07762, EC 2.3.1.179, 2.3.1.41). Catalysed by 3-oxoacyl-[acyl-carrier-protein] synthase I: fabB; 3-oxoacyl-[acyl-carrier-protein] synthase II: fabF_1, fabF_3.
3-Oxostearoyl-[acp] => (3R)-3-Hydroxyoctadecanoyl-[acyl-carrier protein]. 3-Oxostearoyl-[acp] + NADPH + H+ <=> (3R)-3-Hydroxyoctadecanoyl-[acyl-carrier protein] + NADP+ (R07763, EC 1.1.1.100). Catalysed by 3-oxoacyl-[acyl-carrier protein] reductase: fabG_1, fabG_2.
(3R)-3-Hydroxyoctadecanoyl-[acyl-carrier protein] => (2E)-Octadecenoyl-[acp]. (3R)-3-Hydroxyoctadecanoyl-[acyl-carrier protein] <=> (2E)-Octadecenoyl-[acp] + H2O (R07764, EC 2.3.1.-, 4.2.1.-). Catalysed by 3-hydroxyacyl-[acyl-carrier-protein] dehydratase: NCTC13071_01083.
(2E)-Octadecenoyl-[acp] => Octadecanoyl-[acyl-carrier protein]. (2E)-Octadecenoyl-[acp] + NADH + H+ <=> Octadecanoyl-[acyl-carrier protein] + NAD+ (R07765, EC 1.3.1.9). Catalysed by enoyl-[acyl-carrier protein] reductase I: fabI.

## Modules complete in this genome
beta-Oxidation, acyl-CoA synthesis (M00086)
Fatty acid biosynthesis, elongation (M00083)
